One subsystem of Methanosarcina_barkeri_str._fusaro_SEED_model (yw595/SEED), a genome-scale metabolic model of Methanosarcina barkeri str. Fusaro: 8 reactions and 6 genes.
The model file names no subsystems; reactions are grouped by the subsystem or pathway that their identifiers have in BiGG, VMH, KEGG or MetaCyc, so a group may be only a fragment of its pathway.

- ATP + NAD => NADP + ADP in the cytosol. ATP:NAD+ 2'-phosphotransferase (EC 2.7.1.23), encoded by MBd1783.
- ATP + Nicotinamide ribonucleotide => NAD + PPi in the cytosol. ATP:nicotinamide-nucleotide adenylyltransferase (EC 2.7.7.18), encoded by MBd3155.
- Glycerone-phosphate + Iminoaspartate => 2 H2O + Phosphate + H+ + Quinolinate in the cytosol. quinolinate synthase (EC 2.5.1.72), encoded by MBd0933orMBd2955.
- 2 H+ + PRPP + Quinolinate => CO2 + PPi + Nicotinate ribonucleotide in the cytosol. Nicotinate-nucleotide:pyrophosphate phosphoribosyltransferase (EC 2.4.2.19), encoded by MBd2798orMBd3974.
- PPi + Nicotinate ribonucleotide <=> H+ + PRPP + Niacin in the cytosol. Nicotinate D-ribonucleotide:pyrophosphate phosphoribosyltransferase (EC 2.4.2.11), encoded by MBd2708.
- ATP + Nicotinate ribonucleotide => PPi + Deamido-NAD in the cytosol. ATP:nicotinamide-nucleotide adenylyltransferase (EC 2.7.7.18), encoded by MBd3155.
- ATP + NH3 + Deamido-NAD => NAD + PPi + AMP in the cytosol. Deamino-NAD+:ammonia ligase (AMP-forming) (EC 6.3.1.5, 6.3.5.1), encoded by MBd3162orMBd1052.
- H2O + ATP + L-Glutamine + Deamido-NAD => NAD + PPi + AMP + L-Glutamate in the cytosol. Deamido-NAD+:L-glutamine amido-ligase (AMP-forming) (EC 6.3.5.1), encoded by MBd3162orMBd1052.

Genes: MBd1783, MBd3162orMBd1052, MBd2708, MBd3155, MBd2798orMBd3974, MBd0933orMBd2955

Subsystem: Nicotinate and nicotinamide metabolism